Transport in Lacticaseibacillus rhamnosus
Subsystem of Lactobacillus rhamnosus strain IBL027 (Tjmoutinho/Lactobacillus), a genome-scale metabolic model of Lacticaseibacillus rhamnosus. It holds 111 reactions and 103 genes.
The model file names no subsystems; reactions are grouped by the subsystem or pathway that their identifiers have in BiGG, VMH, KEGG or MetaCyc, so a group may be only a fragment of its pathway.

reaction | equation | compartment | EC | gene rule | PMID
hydrogenase (ubiquinone-8: 2 protons) | 2 H+ [cytosol] + H2 [cytosol] + Ubiquinone-8 [cytosol] -> 2 H+ [extracellular] + Ubiquinol-8 [cytosol] | several | 1.18.99.1 | 47715_._311_._peg_._1155 or 47715_._311_._peg_._2407 or 47715_._311_._peg_._2408 | -
L-methionine R-oxide transport via ABC system | H2O [cytosol] + ATP [cytosol] + L-methionine R-oxide [extracellular] -> ADP [cytosol] + Phosphate [cytosol] + H+ [cytosol] + L-methionine R-oxide [cytosol] | several | - | (47715_._311_._peg_._2042 or 47715_._311_._peg_._2047 or 47715_._311_._peg_._2656 or 47715_._311_._peg_._2945) and 47715_._311_._peg_._2040 | -
Lead (Pb+2) ABC transporter | H2O [cytosol] + ATP [cytosol] + Pb [cytosol] -> ADP [cytosol] + Phosphate [cytosol] + H+ [cytosol] + Pb [extracellular] | several | - | 47715_._311_._peg_._1372 or 47715_._311_._peg_._2218 or 47715_._311_._peg_._2425 | -
glycine transport in/out via proton symport | Glycine [extracellular] + H+ [extracellular] <-> Glycine [cytosol] + H+ [cytosol] | several | 2.A.3.1.- | 47715_._311_._peg_._381 | -
oligopeptide-transporting ATPase | H2O [cytosol] + ATP [cytosol] + L-alanylglycine [extracellular] -> ADP [cytosol] + Phosphate [cytosol] + H+ [cytosol] + L-alanylglycine [cytosol] | several | 3.6.3.23, 3.A.1.5.- | (47715_._311_._peg_._1221 or 47715_._311_._peg_._2962) or (47715_._311_._peg_._1219 or 47715_._311_._peg_._2959) or (47715_._311_._peg_._1222 or 47715_._311_._peg_._2961) or (47715_._311_._peg_._1218 or 47715_._311_._peg_._1549 or 47715_._311_._peg_._1646 or 47715_._311_._peg_._2011 or 47715_._311_._peg_._3032) | -
Dipeptide transport via ABC system (ala-thr) | H2O [cytosol] + ATP [cytosol] + ala-L-Thr-L [extracellular] -> ADP [cytosol] + Phosphate [cytosol] + H+ [cytosol] + ala-L-Thr-L [cytosol] | several | 3.A.1.5.- | (47715_._311_._peg_._1221 or 47715_._311_._peg_._2962) or (47715_._311_._peg_._1219 or 47715_._311_._peg_._2959) or (47715_._311_._peg_._1222 or 47715_._311_._peg_._2961) or (47715_._311_._peg_._1218 or 47715_._311_._peg_._1549 or 47715_._311_._peg_._1646 or 47715_._311_._peg_._2011 or 47715_._311_._peg_._3032) | -
Dipeptide transport via ABC system (ala-glu) | H2O [cytosol] + ATP [cytosol] + ala-L-glu-L [extracellular] -> ADP [cytosol] + Phosphate [cytosol] + H+ [cytosol] + ala-L-glu-L [cytosol] | several | 3.A.1.5.- | (47715_._311_._peg_._1221 or 47715_._311_._peg_._2962) or (47715_._311_._peg_._1219 or 47715_._311_._peg_._2959) or (47715_._311_._peg_._1222 or 47715_._311_._peg_._2961) or (47715_._311_._peg_._1218 or 47715_._311_._peg_._1549 or 47715_._311_._peg_._1646 or 47715_._311_._peg_._2011 or 47715_._311_._peg_._3032) | -
salicin transport via PEP:Pyr PTS | Phosphoenolpyruvate [cytosol] + Salicin [extracellular] <-> Pyruvate [cytosol] + Salicin-6P [cytosol] | several | - | (47715_._311_._peg_._1138 or 47715_._311_._peg_._125 or 47715_._311_._peg_._2913 or 47715_._311_._peg_._2951) and (47715_._311_._peg_._1138 or 47715_._311_._peg_._125 or 47715_._311_._peg_._2913 or 47715_._311_._peg_._2951) and (47715_._311_._peg_._1138 or 47715_._311_._peg_._125 or 47715_._311_._peg_._2913 or 47715_._311_._peg_._2951) and 47715_._311_._peg_._1390 | -
D-glucosamine transport via PEP:Pyr PTS | Phosphoenolpyruvate [cytosol] + GLUM [extracellular] <-> Pyruvate [cytosol] + D-Glucosamine phosphate [cytosol] | several | - | 47715_._311_._peg_._1390 | -
D-fructose transport via PEP:Pyr PTS | Phosphoenolpyruvate [cytosol] + D-Fructose [extracellular] <-> Pyruvate [cytosol] + D-fructose-1-phosphate [cytosol] | several | - | (47715_._311_._peg_._228 or 47715_._311_._peg_._855) and (47715_._311_._peg_._228 or 47715_._311_._peg_._855) and 47715_._311_._peg_._1390 and 47715_._311_._peg_._855 | -
mannitol transport via PEP:Pyr PTS | Phosphoenolpyruvate [cytosol] + D-Mannitol [extracellular] <-> Pyruvate [cytosol] + D-mannitol-1-phosphate [cytosol] | several | - | (47715_._311_._peg_._2556 or 47715_._311_._peg_._456) and (47715_._311_._peg_._2556 or 47715_._311_._peg_._456) and 47715_._311_._peg_._1390 and 47715_._311_._peg_._2554 | -
maltose transport via PEP:Pyr PTS | Phosphoenolpyruvate [cytosol] + Maltose [extracellular] <-> Pyruvate [cytosol] + maltose-6-phosphate [cytosol] | several | - | 47715_._311_._peg_._1390 and 47715_._311_._peg_._2241 and 47715_._311_._peg_._2241 | -
sucrose transport via PEP:Pyr PTS | Phosphoenolpyruvate [cytosol] + Sucrose [extracellular] <-> Pyruvate [cytosol] + 6-Phosphosucrose [cytosol] | several | - | (47715_._311_._peg_._16 or 47715_._311_._peg_._17) and (47715_._311_._peg_._16 or 47715_._311_._peg_._17) and 47715_._311_._peg_._1390 | -
Galactitol transport via PEP:Pyr PTS | Phosphoenolpyruvate [cytosol] + Dulcose [extracellular] <-> Pyruvate [cytosol] + Galactitol 1-phosphate [cytosol] | several | - | (47715_._311_._peg_._1118 or 47715_._311_._peg_._145 or 47715_._311_._peg_._3017 or 47715_._311_._peg_._3084) and 47715_._311_._peg_._1119 and 47715_._311_._peg_._1390 | -
N-Acetyl-D-glucosamine transport via PEP:Pyr PTS | Phosphoenolpyruvate [cytosol] + N-Acetyl-D-glucosamine [extracellular] <-> Pyruvate [cytosol] + N-Acetyl-D-glucosamine 6-phosphate [cytosol] | several | - | 47715_._311_._peg_._1390 | -
arbutin transport via PEP:Pyr PTS | Phosphoenolpyruvate [cytosol] + Ursin [extracellular] <-> Pyruvate [cytosol] + Arbutin-6P [cytosol] | several | - | (47715_._311_._peg_._1138 or 47715_._311_._peg_._125 or 47715_._311_._peg_._2913 or 47715_._311_._peg_._2951) and (47715_._311_._peg_._1138 or 47715_._311_._peg_._125 or 47715_._311_._peg_._2913 or 47715_._311_._peg_._2951) and (47715_._311_._peg_._1138 or 47715_._311_._peg_._125 or 47715_._311_._peg_._2913 or 47715_._311_._peg_._2951) and 47715_._311_._peg_._1390 | -
Lactose transport via PEP:Pyr PTS | Phosphoenolpyruvate [cytosol] + LACT [extracellular] <-> Pyruvate [cytosol] + Lactose-6-phosphate [cytosol] | several | - | (47715_._311_._peg_._2995 or 47715_._311_._peg_._988) or (47715_._311_._peg_._2997 or 47715_._311_._peg_._986) or (47715_._311_._peg_._2995 or 47715_._311_._peg_._988) | -
D-sorbitol transport via PEP:Pyr PTS | Phosphoenolpyruvate [cytosol] + Sorbitol [extracellular] <-> Pyruvate [cytosol] + Sorbitol 6-phosphate [cytosol] | several | - | 47715_._311_._peg_._1390 and 47715_._311_._peg_._2257 and 47715_._311_._peg_._2259 | -
D-mannose transport via PEP:Pyr PTS | Phosphoenolpyruvate [cytosol] + D-Mannose [extracellular] <-> Pyruvate [cytosol] + D-mannose-6-phosphate [cytosol] | several | - | 47715_._311_._peg_._3117 or (47715_._311_._peg_._1390 and 47715_._311_._peg_._3115 and 47715_._311_._peg_._3115 and 47715_._311_._peg_._3116) | -
D-glucose transport via PEP:Pyr PTS | D-Glucose [extracellular] + Phosphoenolpyruvate [cytosol] <-> Pyruvate [cytosol] + D-glucose-6-phosphate [cytosol] | several | - | 47715_._311_._peg_._1390 or (47715_._311_._peg_._2241 and 47715_._311_._peg_._2241) | -
trehalose transport via PEP:Pyr PTS | Phosphoenolpyruvate [cytosol] + TRHL [extracellular] <-> Pyruvate [cytosol] + Trehalose 6-phosphate [cytosol] | several | - | 47715_._311_._peg_._1390 and 47715_._311_._peg_._2736 and 47715_._311_._peg_._2736 | -
cellobiose transport via PEP:Pyr PTS | Phosphoenolpyruvate [cytosol] + CELB [extracellular] <-> Pyruvate [cytosol] + cellobiose 6-phoshate [cytosol] | several | - | (47715_._311_._peg_._2515 and 47715_._311_._peg_._2518) or (47715_._311_._peg_._2517 or 47715_._311_._peg_._564) | -
Cadmium-translocating P-type ATPase | H2O [cytosol] + ATP [cytosol] + Cd2+ [cytosol] -> ADP [cytosol] + Phosphate [cytosol] + H+ [cytosol] + Cd2+ [extracellular] | several | 3.6.3.3, 3.6.3.46, 3.A.3.-.- | 47715_._311_._peg_._1372 or 47715_._311_._peg_._2218 or 47715_._311_._peg_._2425 | -
ATP phosphohydrolase (glycerol-3-phosphate-importing) | H2O [cytosol] + ATP [cytosol] + Glycerol-3-phosphate [extracellular] -> ADP [cytosol] + Phosphate [cytosol] + H+ [cytosol] + Glycerol-3-phosphate [cytosol] | several | 3.6.3.20, 7.6.2.j | 47715_._311_._peg_._2643 or 47715_._311_._peg_._2641 or 47715_._311_._peg_._2642 | -
H2Ot5 | H2O [cytosol] -> H2O [extracellular] | several | - | - | -
oligopeptide-transporting ATPase | H2O [cytosol] + ATP [cytosol] + Cys-Gly [extracellular] -> ADP [cytosol] + Phosphate [cytosol] + H+ [cytosol] + Cys-Gly [cytosol] | several | 3.6.3.23, 3.A.1.5.- | (47715_._311_._peg_._1221 or 47715_._311_._peg_._2962) or (47715_._311_._peg_._1219 or 47715_._311_._peg_._2959) or (47715_._311_._peg_._1222 or 47715_._311_._peg_._2961) or (47715_._311_._peg_._1218 or 47715_._311_._peg_._1549 or 47715_._311_._peg_._1646 or 47715_._311_._peg_._2011 or 47715_._311_._peg_._3032) | -
D-gluconate transport via proton symport, reversible | H+ [extracellular] + GLCN [extracellular] <-> H+ [cytosol] + GLCN [cytosol] | several | - | 47715_._311_._peg_._1476 | -
Ammonia transport via diffusion | NH3 [extracellular] <-> NH3 [cytosol] | several | - | 47715_._311_._peg_._2763 | -
hexanesulfonate transport via ABC system | H2O [cytosol] + ATP [cytosol] + hexanesulfonate [extracellular] -> ADP [cytosol] + Phosphate [cytosol] + H+ [cytosol] + hexanesulfonate [cytosol] | several | - | 47715_._311_._peg_._1785 | -
iron (II) transport via ABC system | H2O [cytosol] + ATP [cytosol] + Fe2+ [extracellular] -> ADP [cytosol] + Phosphate [cytosol] + H+ [cytosol] + Fe2+ [cytosol] | several | - | 47715_._311_._peg_._1453 | -
oligopeptide-transporting ATPase | H2O [cytosol] + ATP [cytosol] + Gly-Met [extracellular] -> ADP [cytosol] + Phosphate [cytosol] + H+ [cytosol] + Gly-Met [cytosol] | several | 3.6.3.23, 3.A.1.5.- | (47715_._311_._peg_._1221 or 47715_._311_._peg_._2962) or (47715_._311_._peg_._1219 or 47715_._311_._peg_._2959) or (47715_._311_._peg_._1222 or 47715_._311_._peg_._2961) or (47715_._311_._peg_._1218 or 47715_._311_._peg_._1549 or 47715_._311_._peg_._1646 or 47715_._311_._peg_._2011 or 47715_._311_._peg_._3032) | -
phosphate-transporting ATPase | H2O [cytosol] + ATP [cytosol] + Phosphate [extracellular] <-> ADP [cytosol] + 2 Phosphate [cytosol] + H+ [cytosol] | several | 3.6.3.27, 3.A.1.7.-, 7.3.2.1 | (47715_._311_._peg_._1935 or 47715_._311_._peg_._2834) and (47715_._311_._peg_._2830 or 47715_._311_._peg_._2831) and 47715_._311_._peg_._2832 and 47715_._311_._peg_._2833 | -
nonpolar-amino-acid-transporting ATPase | H2O [cytosol] + ATP [cytosol] + L-Methionine [extracellular] -> ADP [cytosol] + Phosphate [cytosol] + L-Methionine [cytosol] + H+ [cytosol] | several | 3.6.3.22 | (47715_._311_._peg_._2042 or 47715_._311_._peg_._2047 or 47715_._311_._peg_._2656 or 47715_._311_._peg_._2945) and 47715_._311_._peg_._2040 | -
cytochrome oxidase bo3 (ubiquinol-8: 2.5 protons) | 0.5 O2 [cytosol] + 2.5 H+ [cytosol] + Ubiquinol-8 [cytosol] -> H2O [cytosol] + 2.5 H+ [extracellular] + Ubiquinone-8 [cytosol] | several | - | (47715_._311_._peg_._1154 or 47715_._311_._peg_._2407 or 47715_._311_._peg_._2408) and (47715_._311_._peg_._1155 or 47715_._311_._peg_._2407 or 47715_._311_._peg_._2408) | -
Choline ABC transport | H2O [cytosol] + ATP [cytosol] + Choline sulfate [extracellular] -> ADP [cytosol] + Phosphate [cytosol] + H+ [cytosol] + Choline sulfate [cytosol] | several | - | 47715_._311_._peg_._2219 | -
zinc transport via ABC system | H2O [cytosol] + ATP [cytosol] + Zn2+ [extracellular] -> ADP [cytosol] + Phosphate [cytosol] + Zn2+ [cytosol] + H+ [cytosol] | several | 3.A.1.15.-, 7.2.2.s | 47715_._311_._peg_._1474 | -
choline transport via ABC system | H2O [cytosol] + ATP [cytosol] + Choline [extracellular] -> ADP [cytosol] + Phosphate [cytosol] + H+ [cytosol] + Choline [cytosol] | several | - | 47715_._311_._peg_._2219 | -
oligopeptide-transporting ATPase | H2O [cytosol] + ATP [cytosol] + ala-L-asp-L [extracellular] -> ADP [cytosol] + Phosphate [cytosol] + H+ [cytosol] + ala-L-asp-L [cytosol] | several | 3.6.3.23, 3.A.1.5.- | (47715_._311_._peg_._1221 or 47715_._311_._peg_._2962) or (47715_._311_._peg_._1219 or 47715_._311_._peg_._2959) or (47715_._311_._peg_._1222 or 47715_._311_._peg_._2961) or (47715_._311_._peg_._1218 or 47715_._311_._peg_._1549 or 47715_._311_._peg_._1646 or 47715_._311_._peg_._2011 or 47715_._311_._peg_._3032) | -
melibiose transport in via symport | H+ [extracellular] + Melibiose [extracellular] <-> H+ [cytosol] + Melibiose [cytosol] | several | - | 47715_._311_._peg_._1446 | -
ethanesulfonate transport via ABC system | H2O [cytosol] + ATP [cytosol] + ethanesulfonate [extracellular] -> ADP [cytosol] + Phosphate [cytosol] + H+ [cytosol] + ethanesulfonate [cytosol] | several | - | 47715_._311_._peg_._1785 | -
ATP phosphohydrolase (taurine-importing) | H2O [cytosol] + ATP [cytosol] + Taurine [extracellular] -> ADP [cytosol] + Phosphate [cytosol] + H+ [cytosol] + Taurine [cytosol] | several | 3.6.3.36, 3.A.1.17.- | 47715_._311_._peg_._1785 or 47715_._311_._peg_._467 | -
Gly-Phe ABC transporters | H2O [cytosol] + ATP [cytosol] + Gly-Phe [extracellular] -> ADP [cytosol] + Phosphate [cytosol] + H+ [cytosol] + Gly-Phe [cytosol] | several | 3.A.1.5.- | (47715_._311_._peg_._1221 or 47715_._311_._peg_._2962) or (47715_._311_._peg_._1219 or 47715_._311_._peg_._2959) or (47715_._311_._peg_._1222 or 47715_._311_._peg_._2961) or (47715_._311_._peg_._1218 or 47715_._311_._peg_._1549 or 47715_._311_._peg_._1646 or 47715_._311_._peg_._2011 or 47715_._311_._peg_._3032) | -
D-serine transport via proton symport | H+ [extracellular] + D-Serine [extracellular] <-> H+ [cytosol] + D-Serine [cytosol] | several | 2.A.3.1.- | 47715_._311_._peg_._381 | -
SERt2 | L-Serine [extracellular] + H+ [extracellular] <-> L-Serine [cytosol] + H+ [cytosol] | several | 2.A.42.-.- | 47715_._311_._peg_._381 | -
D-xylose transport in via proton symport | H+ [extracellular] + Xylose [extracellular] <-> H+ [cytosol] + Xylose [cytosol] | several | - | 47715_._311_._peg_._2706 | -
D-methionine transport via ABC system | H2O [cytosol] + ATP [cytosol] + D-Methionine [extracellular] -> ADP [cytosol] + Phosphate [cytosol] + H+ [cytosol] + D-Methionine [cytosol] | several | 7.4.2.j | (47715_._311_._peg_._2042 or 47715_._311_._peg_._2047 or 47715_._311_._peg_._2656 or 47715_._311_._peg_._2945) and 47715_._311_._peg_._2040 | -
Butyro-betaine ABC transport | H2O [cytosol] + ATP [cytosol] + Butyro-betaine [extracellular] -> ADP [cytosol] + Phosphate [cytosol] + H+ [cytosol] + Butyro-betaine [cytosol] | several | - | (47715_._311_._peg_._1091 or 47715_._311_._peg_._2384) and (47715_._311_._peg_._1092 or 47715_._311_._peg_._2384) and (47715_._311_._peg_._1093 or 47715_._311_._peg_._2383) | -
Gly-Cys ABC transporters | H2O [cytosol] + ATP [cytosol] + Gly-Cys [extracellular] -> ADP [cytosol] + Phosphate [cytosol] + H+ [cytosol] + Gly-Cys [cytosol] | several | 3.A.1.5.- | (47715_._311_._peg_._1221 or 47715_._311_._peg_._2962) or (47715_._311_._peg_._1219 or 47715_._311_._peg_._2959) or (47715_._311_._peg_._1222 or 47715_._311_._peg_._2961) or (47715_._311_._peg_._1218 or 47715_._311_._peg_._1549 or 47715_._311_._peg_._1646 or 47715_._311_._peg_._2011 or 47715_._311_._peg_._3032) | -
Xanthine ion-coupled transport | H+ [extracellular] + XAN [extracellular] <-> H+ [cytosol] + XAN [cytosol] | several | 2.A.40.-.- | 47715_._311_._peg_._110 | -
oligopeptide-transporting ATPase | H2O [cytosol] + ATP [cytosol] + Gly-Gln [extracellular] -> ADP [cytosol] + Phosphate [cytosol] + H+ [cytosol] + Gly-Gln [cytosol] | several | 3.6.3.23, 3.A.1.5.- | (47715_._311_._peg_._1221 or 47715_._311_._peg_._2962) or (47715_._311_._peg_._1219 or 47715_._311_._peg_._2959) or (47715_._311_._peg_._1222 or 47715_._311_._peg_._2961) or (47715_._311_._peg_._1218 or 47715_._311_._peg_._1549 or 47715_._311_._peg_._1646 or 47715_._311_._peg_._2011 or 47715_._311_._peg_._3032) | -
riboflavin transport in via proton symport | H+ [extracellular] + Riboflavin [extracellular] <-> H+ [cytosol] + Riboflavin [cytosol] | several | - | 47715_._311_._peg_._831 | -
ATP phosphohydrolase (disaccharide-importing) | H2O [cytosol] + ATP [cytosol] + Amylotriose [extracellular] -> ADP [cytosol] + Phosphate [cytosol] + H+ [cytosol] + Amylotriose [cytosol] | several | 3.6.3.18 | 47715_._311_._peg_._2779 | -
D-alanine transport via proton symport | H+ [extracellular] + D-Alanine [extracellular] <-> H+ [cytosol] + D-Alanine [cytosol] | several | 2.A.3.1.- | 47715_._311_._peg_._381 or 47715_._311_._peg_._381 | -
monosaccharide-transporting ATPase | H2O [cytosol] + ATP [cytosol] + Thyminose [extracellular] -> ADP [cytosol] + Phosphate [cytosol] + H+ [cytosol] + Thyminose [cytosol] | several | 3.6.3.17 | 47715_._311_._peg_._3052 and 47715_._311_._peg_._3053 and 47715_._311_._peg_._3054 | -
Maltose-ABC transport | H2O [cytosol] + ATP [cytosol] + Maltose [extracellular] -> ADP [cytosol] + Phosphate [cytosol] + H+ [cytosol] + Maltose [cytosol] | several | 3.6.3.18, 3.6.3.19, 3.A.1.1.- | 47715_._311_._peg_._2779 | -
Isethionate transport via ABC system | H2O [cytosol] + ATP [cytosol] + Isethionate [extracellular] -> ADP [cytosol] + Phosphate [cytosol] + H+ [cytosol] + Isethionate [cytosol] | several | - | 47715_._311_._peg_._1785 | -
butanesulfonate transport via ABC system | H2O [cytosol] + ATP [cytosol] + butanesulfonate [extracellular] -> ADP [cytosol] + Phosphate [cytosol] + H+ [cytosol] + butanesulfonate [cytosol] | several | - | 47715_._311_._peg_._1785 | -
L-lysine reversible transport via proton symport | L-Lysine [extracellular] + H+ [extracellular] <-> L-Lysine [cytosol] + H+ [cytosol] | several | - | 47715_._311_._peg_._1861 | -
Glycine betaine transport via ABC system | H2O [cytosol] + ATP [cytosol] + BET [extracellular] -> ADP [cytosol] + Phosphate [cytosol] + H+ [cytosol] + BET [cytosol] | several | 3.A.1.12.- | ((47715_._311_._peg_._1091 or 47715_._311_._peg_._2384) and (47715_._311_._peg_._1092 or 47715_._311_._peg_._2384) and (47715_._311_._peg_._1093 or 47715_._311_._peg_._2383)) or (47715_._311_._peg_._1093 or 47715_._311_._peg_._2383) | -
Gly-Try ABC transporters | H2O [cytosol] + ATP [cytosol] + Gly-Tyr [extracellular] -> ADP [cytosol] + Phosphate [cytosol] + H+ [cytosol] + Gly-Tyr [cytosol] | several | 3.A.1.5.- | (47715_._311_._peg_._1221 or 47715_._311_._peg_._2962) or (47715_._311_._peg_._1219 or 47715_._311_._peg_._2959) or (47715_._311_._peg_._1222 or 47715_._311_._peg_._2961) or (47715_._311_._peg_._1218 or 47715_._311_._peg_._1549 or 47715_._311_._peg_._1646 or 47715_._311_._peg_._2011 or 47715_._311_._peg_._3032) | -
ATP phosphohydrolase (ferric-ion-transporting) | H2O [cytosol] + ATP [cytosol] + fe3 [extracellular] -> ADP [cytosol] + Phosphate [cytosol] + H+ [cytosol] + fe3 [cytosol] | several | 3.6.3.30, 7.2.2.e | - | -
Proton sodium antiport | H+ [cytosol] + Na+ [extracellular] <-> H+ [extracellular] + Na+ [cytosol] | several | - | 47715_._311_._peg_._2461 or 47715_._311_._peg_._2752 or 47715_._311_._peg_._2752 | -
manganese transport in via proton symport | Mn2+ [extracellular] + H+ [extracellular] -> Mn2+ [cytosol] + H+ [cytosol] | several | 2.A.55.-.- | 47715_._311_._peg_._1755 or 47715_._311_._peg_._89 | -
cobalt transport in/out via permease (no H+) | Co2+ [cytosol] <-> Co2+ [extracellular] | several | - | 47715_._311_._peg_._2867 or 47715_._311_._peg_._304 | -
arsenobetaine transport in via ABC system | H2O [cytosol] + ATP [cytosol] + ARSENOBETAINE [extracellular] -> ADP [cytosol] + Phosphate [cytosol] + H+ [cytosol] + ARSENOBETAINE [cytosol] | several | - | (47715_._311_._peg_._1091 or 47715_._311_._peg_._2384) and (47715_._311_._peg_._1092 or 47715_._311_._peg_._2384) and (47715_._311_._peg_._1093 or 47715_._311_._peg_._2383) | -
L-methionine S-oxide transport via ABC system | H2O [cytosol] + ATP [cytosol] + L-Methionine S-oxide [extracellular] -> ADP [cytosol] + Phosphate [cytosol] + H+ [cytosol] + L-Methionine S-oxide [cytosol] | several | - | (47715_._311_._peg_._2042 or 47715_._311_._peg_._2047 or 47715_._311_._peg_._2656 or 47715_._311_._peg_._2945) and 47715_._311_._peg_._2040 | -
Mercury (Hg+2) ABC transporter | H2O [cytosol] + ATP [cytosol] + Hg2+ [cytosol] -> ADP [cytosol] + Phosphate [cytosol] + H+ [cytosol] + Hg2+ [extracellular] | several | - | 47715_._311_._peg_._1372 or 47715_._311_._peg_._2218 or 47715_._311_._peg_._2425 | -
oligopeptide-transporting ATPase | H2O [cytosol] + ATP [cytosol] + Ala-Leu [extracellular] -> ADP [cytosol] + Phosphate [cytosol] + H+ [cytosol] + Ala-Leu [cytosol] | several | 3.6.3.23, 3.A.1.5.- | (47715_._311_._peg_._1221 or 47715_._311_._peg_._2962) or (47715_._311_._peg_._1219 or 47715_._311_._peg_._2959) or (47715_._311_._peg_._1222 or 47715_._311_._peg_._2961) or (47715_._311_._peg_._1218 or 47715_._311_._peg_._1549 or 47715_._311_._peg_._1646 or 47715_._311_._peg_._2011 or 47715_._311_._peg_._3032) | -
cysteate transport via ABC system | H2O [cytosol] + ATP [cytosol] + L-Cysteate [extracellular] -> ADP [cytosol] + Phosphate [cytosol] + H+ [cytosol] + L-Cysteate [cytosol] | several | - | 47715_._311_._peg_._1785 | -
oligopeptide-transporting ATPase | H2O [cytosol] + ATP [cytosol] + gly-asp-L [extracellular] -> ADP [cytosol] + Phosphate [cytosol] + H+ [cytosol] + gly-asp-L [cytosol] | several | 3.6.3.23 | (47715_._311_._peg_._1221 or 47715_._311_._peg_._2962) or (47715_._311_._peg_._1219 or 47715_._311_._peg_._2959) or (47715_._311_._peg_._1222 or 47715_._311_._peg_._2961) or (47715_._311_._peg_._1218 or 47715_._311_._peg_._1549 or 47715_._311_._peg_._1646 or 47715_._311_._peg_._2011 or 47715_._311_._peg_._3032) | -
MOPS transport via ABC system | H2O [cytosol] + ATP [cytosol] + MOPS [extracellular] -> ADP [cytosol] + Phosphate [cytosol] + H+ [cytosol] + MOPS [cytosol] | several | - | 47715_._311_._peg_._1785 | -
cytochrome oxidase bd (menaquinol-8: 2 protons) | 0.5 O2 [cytosol] + 2 H+ [cytosol] + Menaquinol 8 [cytosol] -> H2O [cytosol] + 2 H+ [extracellular] + Menaquinone 8 [cytosol] | several | - | (47715_._311_._peg_._1155 or 47715_._311_._peg_._2407 or 47715_._311_._peg_._2408) or (47715_._311_._peg_._1154 or 47715_._311_._peg_._2407 or 47715_._311_._peg_._2408) | -
Crotono-betaine ABC transport | H2O [cytosol] + ATP [cytosol] + crotonobetaine [extracellular] -> ADP [cytosol] + Phosphate [cytosol] + H+ [cytosol] + crotonobetaine [cytosol] | several | - | (47715_._311_._peg_._1091 or 47715_._311_._peg_._2384) and (47715_._311_._peg_._1092 or 47715_._311_._peg_._2384) and (47715_._311_._peg_._1093 or 47715_._311_._peg_._2383) | -
sulfoacetate transport via ABC system | H2O [cytosol] + ATP [cytosol] + Sulfoacetate [extracellular] -> ADP [cytosol] + Phosphate [cytosol] + H+ [cytosol] + Sulfoacetate [cytosol] | several | - | 47715_._311_._peg_._1785 | -
Dipeptide transport via ABC system (gly-pro-L) | H2O [cytosol] + ATP [cytosol] + gly-pro-L [extracellular] -> ADP [cytosol] + Phosphate [cytosol] + H+ [cytosol] + gly-pro-L [cytosol] | several | 3.A.1.5.- | (47715_._311_._peg_._1221 or 47715_._311_._peg_._2962) or (47715_._311_._peg_._1219 or 47715_._311_._peg_._2959) or (47715_._311_._peg_._1222 or 47715_._311_._peg_._2961) or (47715_._311_._peg_._1218 or 47715_._311_._peg_._1549 or 47715_._311_._peg_._1646 or 47715_._311_._peg_._2011 or 47715_._311_._peg_._3032) | -
maltohexaose transport via ABC system | H2O [cytosol] + ATP [cytosol] + Maltohexaose [extracellular] -> ADP [cytosol] + Phosphate [cytosol] + H+ [cytosol] + Maltohexaose [cytosol] | several | - | 47715_._311_._peg_._2779 | -
Gly-Leu ABC transporters | H2O [cytosol] + ATP [cytosol] + Gly-Leu [extracellular] -> ADP [cytosol] + Phosphate [cytosol] + H+ [cytosol] + Gly-Leu [cytosol] | several | 3.A.1.5.- | (47715_._311_._peg_._1221 or 47715_._311_._peg_._2962) or (47715_._311_._peg_._1219 or 47715_._311_._peg_._2959) or (47715_._311_._peg_._1222 or 47715_._311_._peg_._2961) or (47715_._311_._peg_._1218 or 47715_._311_._peg_._1549 or 47715_._311_._peg_._1646 or 47715_._311_._peg_._2011 or 47715_._311_._peg_._3032) | -
ABC-type manganese permease complex | H2O [cytosol] + ATP [cytosol] + Mn2+ [extracellular] -> ADP [cytosol] + Phosphate [cytosol] + Mn2+ [cytosol] + H+ [cytosol] | several | 3.6.3.35, 3.A.1.15.-, 7.2.2.c | 47715_._311_._peg_._1764 and 47715_._311_._peg_._1765 and 47715_._311_._peg_._1766 | -
O2 transport via diffusion | O2 [extracellular] <-> O2 [cytosol] | several | - | - | -
Dipeptide transport via ABC system (gly-glu) | H2O [cytosol] + ATP [cytosol] + gly-glu-L [extracellular] -> ADP [cytosol] + Phosphate [cytosol] + H+ [cytosol] + gly-glu-L [cytosol] | several | - | (47715_._311_._peg_._1221 or 47715_._311_._peg_._2962) or (47715_._311_._peg_._1219 or 47715_._311_._peg_._2959) or (47715_._311_._peg_._1222 or 47715_._311_._peg_._2961) or (47715_._311_._peg_._1218 or 47715_._311_._peg_._1549 or 47715_._311_._peg_._1646 or 47715_._311_._peg_._2011 or 47715_._311_._peg_._3032) | -
methanesulfonate transport via ABC system | H2O [cytosol] + ATP [cytosol] + methanesulfonate [extracellular] -> ADP [cytosol] + Phosphate [cytosol] + H+ [cytosol] + methanesulfonate [cytosol] | several | - | 47715_._311_._peg_._1785 | -
oligopeptide-transporting ATPase | H2O [cytosol] + ATP [cytosol] + Ala-Gln [extracellular] -> ADP [cytosol] + Phosphate [cytosol] + H+ [cytosol] + Ala-Gln [cytosol] | several | 3.6.3.23, 3.A.1.5.- | (47715_._311_._peg_._1221 or 47715_._311_._peg_._2962) or (47715_._311_._peg_._1219 or 47715_._311_._peg_._2959) or (47715_._311_._peg_._1222 or 47715_._311_._peg_._2961) or (47715_._311_._peg_._1218 or 47715_._311_._peg_._1549 or 47715_._311_._peg_._1646 or 47715_._311_._peg_._2011 or 47715_._311_._peg_._3032) | -
Uracil permease | H+ [extracellular] + Uracil [extracellular] <-> H+ [cytosol] + Uracil [cytosol] | several | 2.A.40.-.- | 47715_._311_._peg_._749 | -
ATP phosphohydrolase (polar-amino-acid-importing) | H2O [cytosol] + ATP [cytosol] + L-Glutamine [extracellular] -> ADP [cytosol] + Phosphate [cytosol] + L-Glutamine [cytosol] + H+ [cytosol] | several | 3.6.3.21, 7.4.2.1 | 47715_._311_._peg_._56 or 47715_._311_._peg_._912 | -
Dipeptide transport via ABC system (met-ala) | H2O [cytosol] + ATP [cytosol] + met-L-ala-L [extracellular] -> ADP [cytosol] + Phosphate [cytosol] + H+ [cytosol] + met-L-ala-L [cytosol] | several | 3.A.1.5.- | (47715_._311_._peg_._1221 or 47715_._311_._peg_._2962) or (47715_._311_._peg_._1219 or 47715_._311_._peg_._2959) or (47715_._311_._peg_._1222 or 47715_._311_._peg_._2961) or (47715_._311_._peg_._1218 or 47715_._311_._peg_._1549 or 47715_._311_._peg_._1646 or 47715_._311_._peg_._2011 or 47715_._311_._peg_._3032) | -
Dipeptide transport via ABC system (gly-asn) | H2O [cytosol] + ATP [cytosol] + gly-asn-L [extracellular] -> ADP [cytosol] + Phosphate [cytosol] + H+ [cytosol] + gly-asn-L [cytosol] | several | 3.A.1.5.- | (47715_._311_._peg_._1221 or 47715_._311_._peg_._2962) or (47715_._311_._peg_._1219 or 47715_._311_._peg_._2959) or (47715_._311_._peg_._1222 or 47715_._311_._peg_._2961) or (47715_._311_._peg_._1218 or 47715_._311_._peg_._1549 or 47715_._311_._peg_._1646 or 47715_._311_._peg_._2011 or 47715_._311_._peg_._3032) | -
Potassium uptake | K+ [extracellular] <-> K+ [cytosol] | several | 1.A.1.-.- | 47715_._311_._peg_._609 | -
oligopeptide-transporting ATPase | H2O [cytosol] + ATP [cytosol] + Ala-His [extracellular] -> ADP [cytosol] + Phosphate [cytosol] + H+ [cytosol] + Ala-His [cytosol] | several | 3.6.3.23, 3.A.1.5.- | (47715_._311_._peg_._1221 or 47715_._311_._peg_._2962) or (47715_._311_._peg_._1219 or 47715_._311_._peg_._2959) or (47715_._311_._peg_._1222 or 47715_._311_._peg_._2961) or (47715_._311_._peg_._1218 or 47715_._311_._peg_._1549 or 47715_._311_._peg_._1646 or 47715_._311_._peg_._2011 or 47715_._311_._peg_._3032) | -
thiamine transport via ABC system | H2O [cytosol] + ATP [cytosol] + Thiamin [extracellular] -> ADP [cytosol] + Phosphate [cytosol] + H+ [cytosol] + Thiamin [cytosol] | several | 7.6.2.p | 47715_._311_._peg_._3040 and 47715_._311_._peg_._3041 | -
Myo-inositol transporter 1 | H+ [extracellular] + L-Inositol [extracellular] <-> H+ [cytosol] + L-Inositol [cytosol] | several | - | 47715_._311_._peg_._1388 or 47715_._311_._peg_._1493 | -
CO2 transporter via diffusion | CO2 [extracellular] <-> CO2 [cytosol] | several | - | - | -
NMN permease | Nicotinamide ribonucleotide [extracellular] -> Nicotinamide ribonucleotide [cytosol] | several | - | - | -
Heme transport via ABC system | H2O [cytosol] + ATP [cytosol] + Heme [extracellular] -> ADP [cytosol] + Phosphate [cytosol] + Heme [cytosol] + H+ [cytosol] | several | - | - | -
ARGt2 | L-Arginine [extracellular] + H+ [extracellular] -> L-Arginine [cytosol] + H+ [cytosol] | several | - | - | -
calcium transport in/out via proton antiporter | Ca2+ [extracellular] + H+ [cytosol] -> Ca2+ [cytosol] + H+ [extracellular] | several | 2.A.19.-.- | - | -
Pantothenate sodium symporter | PAN [extracellular] + Na+ [extracellular] -> PAN [cytosol] + Na+ [cytosol] | several | - | - | -
Octadecanoate transport via proton symport | H+ [extracellular] + ocdca [extracellular] -> H+ [cytosol] + ocdca [cytosol] | several | - | - | -
L-valine transport in via proton symport | H+ [extracellular] + L-Valine [extracellular] -> H+ [cytosol] + L-Valine [cytosol] | several | - | - | -
folate transport via proton simport | H+ [extracellular] + Folate [extracellular] -> H+ [cytosol] + Folate [cytosol] | several | - | - | -
spermidine transport via ABC system | H2O [cytosol] + ATP [cytosol] + Spermidine [extracellular] -> ADP [cytosol] + Phosphate [cytosol] + H+ [cytosol] + Spermidine [cytosol] | several | 3.6.3.31 | - | -
Menaquinone transport | Menaquinone 7 [extracellular] -> Menaquinone 7 [cytosol] | several | - | - | -
Branched chain amino acid:H+ symporter (Isoleucine) | H+ [extracellular] + L-Isoleucine [extracellular] -> H+ [cytosol] + L-Isoleucine [cytosol] | several | - | - | -
chlorideion transport out via diffusion | Cl- [extracellular] -> Cl- [cytosol] | several | - | - | -
sulfate transport in via proton symport | Sulfate [extracellular] + H+ [extracellular] -> Sulfate [cytosol] + H+ [cytosol] | several | 2.A.53.-.- | - | -
L-tryptophan transport in via proton symport | L-Tryptophan [extracellular] + H+ [extracellular] -> L-Tryptophan [cytosol] + H+ [cytosol] | several | 2.A.3.1.- | - | -
Copper transport via ABC system | H2O [cytosol] + ATP [cytosol] + Cu2+ [extracellular] -> ADP [cytosol] + Phosphate [cytosol] + Cu2+ [cytosol] + H+ [cytosol] | several | - | 47715_._311_._peg_._1372 or 47715_._311_._peg_._2218 or 47715_._311_._peg_._2425 | -
Copper-transporting ATPase | H2O [cytosol] + ATP [cytosol] + Cu2+ [cytosol] -> ADP [cytosol] + Phosphate [cytosol] + Cu2+ [extracellular] + H+ [cytosol] | several | 3.6.3.-, 3.6.3.4, 3.A.3.-.- | 47715_._311_._peg_._1372 or 47715_._311_._peg_._2218 or 47715_._311_._peg_._2425 | -
Mg2+-importing ATPase | H2O [cytosol] + ATP [cytosol] + Mg [extracellular] -> ADP [cytosol] + Phosphate [cytosol] + H+ [cytosol] + Mg [cytosol] | several | 3.6.3.2, 7.2.2.m | - | -
magnesium transport in/out via permease (no H+) | Mg [cytosol] <-> Mg [extracellular] | several | 1.A.35.-.- | 47715_._311_._peg_._2867 or 47715_._311_._peg_._304 | -
monosaccharide-transporting ATPase | H2O [cytosol] + ATP [cytosol] + D-Ribose [extracellular] -> ADP [cytosol] + Phosphate [cytosol] + H+ [cytosol] + D-Ribose [cytosol] | several | 3.6.3.17 | 47715_._311_._peg_._3052 and 47715_._311_._peg_._3053 and 47715_._311_._peg_._3054 | -
D-ribose transport out via ABC system | H2O [cytosol] + ATP [cytosol] + D-Ribose [cytosol] -> ADP [cytosol] + Phosphate [cytosol] + H+ [cytosol] + D-Ribose [extracellular] | several | 3.A.1.2.- | 47715_._311_._peg_._3052 and 47715_._311_._peg_._3053 and 47715_._311_._peg_._3054 | -